One subsystem of Lactobacillus siliginis strain DSM 22696 (Tjmoutinho/Lactobacillus), a genome-scale metabolic model of Furfurilactobacillus siliginis: 4 reactions and 3 genes.
The model file names no subsystems; reactions are grouped by the subsystem or pathway that their identifiers have in BiGG, VMH, KEGG or MetaCyc, so a group may be only a fragment of its pathway.

reaction | equation | compartment | EC | gene rule | PMID
rxn04779 | H2O + H+ + Cyromazine <-> NH3 + N-Cyclopropylammeline | cytosol | 3.5.4.- | 348151_._3_._peg_._407 | -
rxn04780 | H2O + H+ + N-Cyclopropylammeline <-> NH3 + N-Cyclopropylammelide | cytosol | 3.5.4.- | 348151_._3_._peg_._407 | -
rxn04781 | H2O + H+ + N-Cyclopropylammelide <-> Cyanuric acid + Cyclopropylamine | cytosol | 3.5.4.- | 348151_._3_._peg_._407 | -
biuret amidohydrolase | H2O + Biuret <-> NH3 + Allophanate | cytosol | 3.5.1.84 | 348151_._3_._peg_._206 or 348151_._3_._peg_._422 | -

Genes: 348151_._3_._peg_._407, 348151_._3_._peg_._206, 348151_._3_._peg_._422

Subsystem: Atrazine degradation